Pathway: Alanine, aspartate and glutamate metabolism - Desulfitobacterium hafniense Y51
KEGG pathway dsy00250
Organism: Desulfitobacterium hafniense Y51 (Prokaryotes > Bacteria > Clostridia > Desulfitobacterium)
The steps and any description are KEGG's general ones. This genome's genes are matched to them by orthology.
Class: Metabolism > Amino acid metabolism

## Reactions
  Succinate semialdehyde => Succinate. Succinate semialdehyde + NAD+ + H2O <=> Succinate + NADH + H+ (R00713, EC 1.2.1.16). Catalysed by succinate-semialdehyde dehydrogenase / glutarate-semialdehyde dehydrogenase: DSY1502.
  Succinate semialdehyde => Succinate. Succinate semialdehyde + NADP+ + H2O <=> Succinate + NADPH + H+ (R00714, EC 1.2.1.16, 1.2.1.79). Catalysed by succinate-semialdehyde dehydrogenase / glutarate-semialdehyde dehydrogenase: DSY1502.
  L-Glutamate <=> Ammonia + 2-Oxoglutarate. L-Glutamate + NADP+ + H2O <=> 2-Oxoglutarate + Ammonia + NADPH + H+ (R00248, EC 1.4.1.13, 1.4.1.4). Catalysed by glutamate dehydrogenase (NADP+): DSY4953; glutamate synthase (NADPH) large chain: DSY4385; glutamate synthase (NADPH) small chain: DSY2361, DSY3404, DSY4384.
  L-Glutamine + 2-Oxoglutarate => L-Glutamate. 2 L-Glutamate + NADP+ <=> L-Glutamine + 2-Oxoglutarate + NADPH + H+ (R00114, EC 1.4.1.13). Catalysed by glutamate synthase (NADPH) large chain: DSY4385; glutamate synthase (NADPH) small chain: DSY2361, DSY3404, DSY4384.
  L-Glutamate => L-Glutamine. ATP + L-Glutamate + Ammonia <=> ADP + Orthophosphate + L-Glutamine (R00253, EC 6.3.1.2). Catalysed by glutamine synthetase: DSY4039, DSY4328, DSY4406.
  L-Glutamine => Ammonia + L-Glutamate. L-Glutamine + H2O <=> L-Glutamate + Ammonia (R00256, EC 6.3.5.5). Catalysed by carbamoyl-phosphate synthase large subunit: DSY0398, DSY2042, DSY2859; carbamoyl-phosphate synthase small subunit: DSY2043, DSY2860.
  L-Glutamine => Carbamoyl phosphate. 2 ATP + L-Glutamine + HCO3- + H2O <=> 2 ADP + Orthophosphate + L-Glutamate + Carbamoyl phosphate (R00575, EC 6.3.5.5). Catalysed by carbamoyl-phosphate synthase large subunit: DSY0398, DSY2042, DSY2859; carbamoyl-phosphate synthase small subunit: DSY2043, DSY2860.
  2-Oxoglutaramate => 2-Oxoglutarate. 2-Oxoglutaramate + H2O <=> 2-Oxoglutarate + Ammonia (R00269, EC 3.5.1.3). Catalysed by omega-amidase: DSY0320.
  L-Glutamine => D-Glucosamine 6-phosphate. L-Glutamine + D-Fructose 6-phosphate <=> L-Glutamate + D-Glucosamine 6-phosphate (R00768, EC 2.6.1.16). Catalysed by glutamine---fructose-6-phosphate transaminase (isomerizing): DSY4485.
  L-Glutamine => 5-Phosphoribosylamine. 5-Phosphoribosylamine + Diphosphate + L-Glutamate <=> L-Glutamine + 5-Phospho-alpha-D-ribose 1-diphosphate + H2O (R01072, EC 2.4.2.14). Catalysed by amidophosphoribosyltransferase: DSY3930.
  Pyruvate => L-Alanine. L-Alanine + NAD+ + H2O <=> Pyruvate + Ammonia + NADH + H+ (R00396, EC 1.4.1.1). Catalysed by alanine dehydrogenase: DSY0985.
  2-Oxosuccinamate => Oxaloacetate. 2-Oxosuccinamate + H2O <=> Oxaloacetate + Ammonia (R00348, EC 3.5.1.3). Catalysed by omega-amidase: DSY0320.
  L-Aspartate <=> Oxaloacetate. L-Aspartate + 2-Oxoglutarate <=> Oxaloacetate + L-Glutamate (R00355, EC 2.6.1.1). Catalysed by aspartate aminotransferase: DSY1222.
  L-Aspartate => Oxaloacetate. L-Aspartate + H2O + Oxygen <=> Oxaloacetate + Ammonia + Hydrogen peroxide (R00357, EC 1.4.3.16). Catalysed by L-aspartate oxidase: nadB (DSY0213).
  L-Asparagine => L-Aspartate. L-Asparagine + H2O <=> L-Aspartate + Ammonia (R00485, EC 3.5.1.1). Catalysed by L-asparaginase: DSY1908.
  L-Aspartate => Fumarate. L-Aspartate <=> Fumarate + Ammonia (R00490, EC 4.3.1.1). Catalysed by aspartate ammonia-lyase: DSY3182.
  L-Aspartate <=> L-Asparagine. ATP + L-Aspartate + L-Glutamine + H2O <=> AMP + Diphosphate + L-Asparagine + L-Glutamate (R00578, EC 6.3.5.4). Catalysed by asparagine synthase (glutamine-hydrolysing): DSY4329.
  L-Aspartate => N6-(1,2-Dicarboxyethyl)-AMP. GTP + IMP + L-Aspartate <=> GDP + Orthophosphate + N6-(1,2-Dicarboxyethyl)-AMP (R01135, EC 6.3.4.4). Catalysed by adenylosuccinate synthase: DSY5027.
  N6-(1,2-Dicarboxyethyl)-AMP => Fumarate. N6-(1,2-Dicarboxyethyl)-AMP <=> Fumarate + AMP (R01083, EC 4.3.2.2). Catalysed by adenylosuccinate lyase: DSY3932, DSY5028.
  L-Aspartate => N-Carbamoyl-L-aspartate. Carbamoyl phosphate + L-Aspartate <=> Orthophosphate + N-Carbamoyl-L-aspartate (R01397, EC 2.1.3.2). Catalysed by aspartate carbamoyltransferase catalytic subunit: DSY2862.
  L-Aspartate => N-(L-Arginino)succinate. ATP + L-Citrulline + L-Aspartate <=> AMP + Diphosphate + N-(L-Arginino)succinate (R01954, EC 6.3.4.5). Catalysed by argininosuccinate synthase: DSY0785.
  N-(L-Arginino)succinate => Fumarate. N-(L-Arginino)succinate <=> Fumarate + L-Arginine (R01086, EC 4.3.2.1). Catalysed by argininosuccinate lyase: DSY0786.
